Histidine metabolism in an organism or community that the file does not name
Subsystem of allOutput (diCenzo-GC/S_meliloti_pSymA_swapping), a genome-scale metabolic model of an organism or community that the file does not name. It holds 16 reactions and 31 genes.
The model file names no subsystems; reactions are grouped by the subsystem or pathway that their identifiers have in BiGG, VMH, KEGG or MetaCyc, so a group may be only a fragment of its pathway.

1. 1-(5-Phospho-D-ribosyl)-ATP:pyrophosphate phosphoribosyl-transferase, EC 2.4.2.17
   ATP + PRPP → PPi + Phosphoribosyl-ATP  (cytosol)
   Genes: Annotated_BL225C.CDS.7546 and Annotated_BL225C.CDS.7545

2. Phosphoribosyl-ATP pyrophosphohydrolase, EC 3.6.1.31
   H2O + Phosphoribosyl-ATP → PPi + Phosphoribosyl-AMP  (cytosol)
   Genes: Annotated_BL225C.CDS.10292 and Annotated_BL225C.CDS.8188

3. 1-(5-phospho-D-ribosyl)-AMP 1,6-hydrolase, EC 3.5.4.19
   H2O + Phosphoribosyl-AMP ⇌ phosphoribosylformiminoaicar-phosphate  (cytosol)
   Genes: Annotated_BL225C.CDS.10292 and Annotated_BL225C.CDS.8188

4. N-(5'-Phospho-D-ribosylformimino)-5-amino-1-, EC 5.3.1.16
   phosphoribosylformiminoaicar-phosphate ⇌ phosphoribulosylformimino-AICAR-phosphate  (cytosol)
   Genes: Annotated_BL225C.CDS.10294

5. Imidazole-glycerol-3-phosphate synthase, EC 2.4.2.-, 4.1.3.-, 4.3.2.10
   L-Glutamine + phosphoribulosylformimino-AICAR-phosphate → H+ + L-Glutamate + D-erythro-imidazol-glycerol-phosphate + AICAR  (cytosol)
   Genes: Annotated_BL225C.CDS.10293 and Annotated_BL225C.CDS.10295

6. N-Formyl-L-glutamate amidohydrolase, EC 3.5.1.68
   H2O + N-Formyl-L-glutamate ⇌ L-Glutamate + Formate  (cytosol)
   Genes: Annotated_BL225C.CDS.12560 or (Annotated_BL225C.CDS.11237 or Annotated_BL225C.CDS.11222 or Annotated_BL225C.CDS.8848)

7. 5-Amino-2-oxopentanoate:2-oxoglutarate aminotransferase, EC 2.6.1.9
   2-Oxoglutarate + L-histidinol-phosphate ⇌ L-Glutamate + imidazole acetol-phosphate  (cytosol)
   Genes: Annotated_BL225C.CDS.10175 and (Annotated_BL225C.CDS.7813 or Annotated_BL225C.CDS.9625 or Annotated_BL225C.CDS.11992)

8. D-erythro-1-(Imidazol-4-yl)glycerol 3-phosphate hydro-lyase, EC 4.2.1.19
   D-erythro-imidazol-glycerol-phosphate → H2O + imidazole acetol-phosphate  (cytosol)
   Genes: Annotated_BL225C.CDS.10297

9. 4-imidazolone-5-propanoate amidohydrolase, EC 3.5.2.7
   H2O + 4-Imidazolone-5-propanoate → N-Formimino-L-glutamate  (cytosol)
   Genes: Annotated_BL225C.CDS.12558

10. N-Formimino-L-glutamate iminohydrolase, EC 3.5.3.13
   H2O + N-Formimino-L-glutamate ⇌ NH3 + N-Formyl-L-glutamate  (cytosol)
   Genes: Annotated_BL225C.CDS.9662

11. 4,5-Dihydro-4-oxo-5-imidazolepropanoate hydro-lyase, EC 4.2.1.49
   4-Imidazolone-5-propanoate ⇌ H2O + Urocanate  (cytosol)
   Genes: Annotated_BL225C.CDS.12561

12. L-Histidinol-phosphate phosphohydrolase, EC 3.1.3.15
   H2O + L-histidinol-phosphate → H+ + Phosphate + L-Histidinol  (cytosol)
   Genes: (Annotated_BL225C.CDS.11962 or Annotated_BL225C.CDS.9787) or (Annotated_BL225C.CDS.2863)

13. L-Histidinol:NAD+ oxidoreductase, EC 1.1.1.23
   NAD + L-Histidinol ⇌ NADH + H+ + L-Histidinal  (cytosol)
   Genes: Annotated_BL225C.CDS.11986 or Annotated_BL225C.CDS.7360

14. L-Histidinal:NAD+ oxidoreductase, EC 1.1.1.23
   NAD + H2O + L-Histidinal → NADH + 2 H+ + L-Histidine  (cytosol)
   Genes: Annotated_BL225C.CDS.11986 or Annotated_BL225C.CDS.7360

15. L-Histidine ammonia-lyase, EC 4.3.1.3
   L-Histidine → NH3 + Urocanate  (cytosol)
   Genes: Annotated_BL225C.CDS.12559 or Annotated_BL225C.CDS.9666 or Annotated_BL225C.CDS.12041

16. Imidazole acetaldehyde:NAD+ oxidoreductase, EC 1.2.1.3
   NAD + H2O + Imidazole acetaldehyde → NADH + 2 H+ + 4-Imidazoleacetate  (cytosol)
   Genes: (Annotated_BL225C.CDS.11514 or Annotated_BL225C.CDS.11056) or (Annotated_BL225C.CDS.4108 or Annotated_BL225C.CDS.4109)

Genes: Annotated_BL225C.CDS.12560, Annotated_BL225C.CDS.11237, Annotated_BL225C.CDS.11222, Annotated_BL225C.CDS.8848, Annotated_BL225C.CDS.7546, Annotated_BL225C.CDS.7545, Annotated_BL225C.CDS.11986, Annotated_BL225C.CDS.7360, Annotated_BL225C.CDS.12559, Annotated_BL225C.CDS.9666, Annotated_BL225C.CDS.12041, Annotated_BL225C.CDS.9662, Annotated_BL225C.CDS.12558, Annotated_BL225C.CDS.12561, Annotated_BL225C.CDS.11962, Annotated_BL225C.CDS.9787, Annotated_BL225C.CDS.2863, Annotated_BL225C.CDS.10175, Annotated_BL225C.CDS.7813, Annotated_BL225C.CDS.9625, Annotated_BL225C.CDS.11992, Annotated_BL225C.CDS.10297, Annotated_BL225C.CDS.10292, Annotated_BL225C.CDS.8188, Annotated_BL225C.CDS.11514, Annotated_BL225C.CDS.11056, Annotated_BL225C.CDS.4108, Annotated_BL225C.CDS.4109, Annotated_BL225C.CDS.10293, Annotated_BL225C.CDS.10295, Annotated_BL225C.CDS.10294